AGORA2 Escherichia coli 2756500: Galactose metabolism
Organism: Escherichia coli 2756500
15 reactions and 21 genes.

1. galactose-6-phosphate isomerase, EC 5.3.1.26
   6-Phospho-D-galactose <=> D-Tagatose 6-phosphate  (cytosol)
   Genes: EC2756500_RS01730 or WP_001729270.1

2. Galactitol-1-phosphate dehydrogenase, EC 1.1.1.251
   Galactitol 1-phosphate + NAD+ <=> H+ + NADH + D-Tagatose 6-phosphate  (cytosol)
   Genes: (EC2756500_RS12585 or WP_000844200.1) or (WP_000844200.1 or EC2756500_RS12585)

3. galactonate dehydratase, EC 4.2.1.6
   D-Galactonate => 2-Dehydro-3-deoxy-D-galactonate + H2O  (cytosol)
   Genes: EC2756500_RS22620 or EC2756500_RS22620

4. 2-dehydro-3-deoxygalactonokinase, EC 2.7.1.58
   2-Dehydro-3-deoxy-D-galactonate + ATP => 2-Dehydro-3-deoxy-D-galactonate 6-phosphate + ADP + H+  (cytosol)
   Genes: EC2756500_RS22630

5. 2-dehydro-3-deoxy-6-phosphogalactonate aldolase, EC 4.1.2.21
   2-Dehydro-3-deoxy-D-galactonate 6-phosphate <=> Glyceraldehyde 3-phosphate + Pyruvate  (cytosol)
   Genes: EC2756500_RS22625 or EC2756500_RS19110

6. Tagatose-bisphosphate aldolase, EC 4.1.2.40
   D-Tagatose 1,6-biphosphate <=> Dihydroxyacetone phosphate + Glyceraldehyde 3-phosphate  (cytosol)
   Genes: EC2756500_RS19650

7. galactitol-1-phosphate:NAD+ oxidoreductase
   Galactitol 1-phosphate + NAD+ <=> L-Tagatose 6-phosphate + NADH  (cytosol)
   Genes: WP_000844200.1 or EC2756500_RS12585

8. 3-Ketolactose galactohydrolase
   3-Ketolactose + H2O <=> 3-Keto-beta-D-galactose + beta D-glucose  (cytosol)
   Genes: EC2756500_RS03160 or WP_001702829.1

9. b-galactosidase, EC 3.2.1.23
   H2O + Lactose => D-Galactose + D-glucose  (cytosol)
   Genes: (WP_001702829.1 or EC2756500_RS03160) or (EC2756500_RS03160 or WP_001702829.1)

10. Galactokinase, EC 2.7.1.6
   ATP + D-Galactose => ADP + D-galactopyranose 1-phosphate + H+  (cytosol)
   Genes: WP_000053418.1 or EC2756500_RS05245

11. Galactose-1-Phosphate Uridylyltransferase, EC 2.7.7.10, 2.7.7.64
   D-galactopyranose 1-phosphate + H+ + UTP <=> Diphosphate + UDP-D-galactose(2-)  (cytosol)
   Genes: WP_000191508.1 or EC2756500_RS05250

12. UDPglucose 4-Epimerase, EC 5.1.3.2
   UDPglucose <=> UDP-D-galactose(2-)  (cytosol)
   Genes: WP_001265443.1 or EC2756500_RS05255

13. UDPglucose-Hexose-1-Phosphate Uridylyltransferase, EC 2.7.7.12
   D-galactopyranose 1-phosphate + UDPglucose <=> D-Glucose 1-phosphate + UDP-D-galactose(2-)  (cytosol)

14. UTP-Glucose-1-Phosphate Uridylyltransferase, EC 2.7.7.9
   D-Glucose 1-phosphate + H+ + UTP <=> Diphosphate + UDPglucose  (cytosol)
   Genes: WP_001387793.1 or EC2756500_RS07940 or EC2756500_RS12350

15. 1,4-Lactone hydroxyacylhydrolase
   1,4-Lactone + H2O <=> 4-Hydroxyacid + H+  (cytosol)
   Genes: WP_000635545.1

Genes: EC2756500_RS22630, EC2756500_RS22625, EC2756500_RS19110, EC2756500_RS01730, WP_001729270.1, EC2756500_RS22620, WP_000053418.1, EC2756500_RS05245, WP_000191508.1, EC2756500_RS05250, WP_001387793.1, EC2756500_RS07940, EC2756500_RS12350, EC2756500_RS12585, WP_000844200.1, EC2756500_RS03160, WP_001702829.1, WP_000635545.1, EC2756500_RS19650, WP_001265443.1, EC2756500_RS05255